A KEGG organism pathway
Organism: Aeromonas sp. CU5 (Prokaryotes > Bacteria > other Gammaproteobacteria > Aeromonas)
Genes are placed on KEGG's reference pathway by orthology. The organism may not use every step.

[Reactions]
  Homogentisate => 4-Maleylacetoacetate. Homogentisate + Oxygen <=> 4-Maleylacetoacetate (R02519, EC 1.13.11.5). Catalysed by homogentisate 1,2-dioxygenase: CK911_04900.
  4-Maleylacetoacetate <=> 4-Fumarylacetoacetate (R03181, EC 5.2.1.2). Catalysed by maleylacetoacetate isomerase: maiA (CK911_04910).
  4-Fumarylacetoacetate => Fumarate + Acetoacetate. Acetoacetate + Fumarate <=> 4-Fumarylacetoacetate + H2O (R01364, EC 3.7.1.2). Catalysed by fumarylacetoacetate (FAA) hydrolase: CK911_04905.
  Acrylamide => Acrylic acid. Acrylic acid + Ammonia <=> Acrylamide + H2O (R05551, EC 3.5.1.4). Catalysed by amidase: CK911_12930.
  2-Phenylacetamide => Phenylacetic acid. 2-Phenylacetamide + H2O <=> Phenylacetic acid + Ammonia (R02540, EC 3.5.1.4). Catalysed by amidase: CK911_12930.

The pathway described above: Styrene degradation - Aeromonas sp. CU5
KEGG pathway aem00643
Class: Metabolism > Xenobiotics biodegradation and metabolism
